Transport of unknown mechanism in an organism or community that the file does not name
Subsystem of GCF_022132425.1 (pascalaldo/bigg_models_data), a genome-scale metabolic model of an organism or community that the file does not name. It holds 5 reactions.
The model file names no subsystems; reactions are grouped by the subsystem or pathway that their identifiers have in BiGG, VMH, KEGG or MetaCyc, so a group may be only a fragment of its pathway.

reaction | equation | compartment | EC | gene rule | PMID
DH23t | 2,3-Dihydroxybenzoate [cytosol] + H+ [cytosol] -> 2,3-dihydroxybenzoate [extracellular space] | several | - | - | -
Boundary reactions, cytosol, both ways: Biotin.
Boundary reactions, extracellular space, leaves the system: Hydroxylamine.
Boundary reactions, extracellular space, both ways: Thiamin; Trimethylamine.